574093.3 (emmamglass/PATHGENN), a genome-scale metabolic model of Streptococcus pneumoniae AP200: subsystems with one or two reactions
The model file names no subsystems; reactions are grouped by the subsystem or pathway that their identifiers have in BiGG, VMH, KEGG or MetaCyc, so a group may be only a fragment of its pathway.
Identifiers like snp:SPAP_1732 are KEGG genes, often of other species, which seem to stand in for this genome's matching genes.

Synthesis and degradation of ketone bodies
1. Hydroxymethylglutaryl Coa Synthase, Mitochondrial (rxn30395_c), EC 2.3.3.10, 4.1.3.5
   Acetyl-CoA + Acetoacetyl-CoA + H2O -> CoA + HMG-CoA + H+  (cytosol)
   Genes: snp:SPAP_1732

Aminoacyl-tRNA biosynthesis
1. Glu-Trna(Gln):L-Glutamine Amido-Ligase(Adp-Forming) (rxn10534_c), EC 6.3.5.7
   L-Glutamine + Glu-tRNA(Gln) + H2O + ATP <-> L-Glutamate + Gln-tRNA(Gln) + ADP + Phosphate + H+  (cytosol)
   Genes: ere:EUBREC_1168 or spn:SP_0438 or era:ERE_19120 or snp:SPAP_0451 or ert:EUR_22340 or snp:SPAP_0452
2. Asp-tRNA(Asn):L-glutamine amido-ligase (ADP-forming) (rxn11595_c), EC 6.3.5.6
   Asn-tRNA(Asn) + ADP + Phosphate + L-Glutamate + 2 H+ <-> Asp-tRNA(Asn) + H2O + ATP + L-Glutamine  (cytosol)
   Genes: ere:EUBREC_1168 or spn:SP_0438 or era:ERE_19120 or snp:SPAP_0451 or ert:EUR_22340 or snp:SPAP_0452

Ascorbate and aldarate metabolism
1. rxn07486 (rxn07486_c), EC 2.7.1.69
   L-Ascorbate + Protein N-pros-phosphohistidine <-> L-Ascorbate 6-phosphate + Protein histidine  (cytosol)
   Genes: spn:SP_2037 or snp:SPAP_2064 or adc:FOC79_05775 or spx:SPG_1950 or snp:SPAP_2179 or pih:UB51_09680 or sub:SUB1761 or spn:SP_2130
2. L-ascorbate 6-phosphate lactonase (rxn07492_c), EC 3.1.1.-
   L-Ascorbate 6-phosphate + H2O <-> 3-keto-L-gulonate-6-phosphate  (cytosol)
   Genes: spn:SP_2031

superpathway of seleno-compound metabolism
1. O3-Acetyl-L-serine acetate-lyase (adding hydrogen sulfide) (rxn35480_c), EC 2.5.1.47
   Selenide + O-Acetyl-L-serine <-> Selenocysteine + Acetate  (cytosol)
   Genes: spn:SP_2210

pyruvate fermentation to acetate and lactate I
1. Pyruvate Dehydrogenase (rxn30418_c), EC 1.2.1.-, 1.2.1.M10, 1.2.4.1
   NAD + CoA + Pyruvate <-> NADH + CO2 + Acetyl-CoA  (cytosol)
   Genes: sne:SPN23F10660 or spn:SP_1163 or snp:SPAP_1053 or snp:SPAP_1050

Styrene degradation
1. Acrylamidase (rxn38278_c), EC 3.5.1.4
   Acrylamide + H2O -> Acrylate + NH3  (cytosol)
   Genes: fbt:D770_25305 or vei:Veis_0353 or lagg:B0E33_10030
2. rxn03704 (rxn03704_c), EC 1.13.11.2
   3-Vinylcatechol + O2 -> 2-Hydroxy-6-oxoocta-2,4,7-trienoate + H+  (cytosol)
   Genes: spn:SP_0073

Glycosphingolipid biosynthesis - ganglio series
1. N-Acetyl-D-galactosaminyl-(N-acetylneuraminyl)-D-galactosyl-D- glucosylceramide N-acetylhexosaminohydrolase (rxn15478_c), EC 3.2.1.52
   GM2 + H2O <-> N-Acetyl-beta-D-galactosamine + GM3  (cytosol)
   Genes: snp:SPAP_2191 or sor:SOR_1642 or fbe:FF125_09250 or spx:SPG_0062

lactose degradation II
1. 3-Ketolactose Hydrolase (rxn38162_c), EC 3.2.1.23
   3-Ketolactose + H2O <-> 3-Keto-beta-D-galactose + beta-D-Glucose  (cytosol)
   Genes: snp:SPAP_0635 or alus:STSP2_02529 or stv:V470_03170

S-methyl-5'-thioadenosine degradation III
1. S-Methyl-5'-Thioadenosine Amidohydrolase (rxn16503_c), EC 3.5.4.31
   H2O + H+ + 5-Methylthioadenosine <-> 5'-Deoxy-5'-methylthioinosine + NH3  (cytosol)
   Genes: spw:SPCG_1345 or sjj:SPJ_1256 or snc:HMPREF0837_11194 or spx:SPG_1296 or spp:SPP_1375

Biotin metabolism
1. Biotin:CoA ligase (AMP-forming) (rxn00792_c), EC 6.2.1.11, 6.3.4.10, 6.3.4.11
   BIOT + ATP -> Biotinyl-5-AMP + PPi  (cytosol)
   Genes: snp:SPAP_1898 or wci:WS105_0555
2. Biotinyl-5'-AMP:apo-[carboxylase] ligase (AMP-forming) (rxn06864_c), EC 6.3.4.10, 6.3.4.11, 6.3.4.15
   Apo-[carboxylase] + Biotinyl-5-AMP <-> Holo-[carboxylase] + AMP + 2 H+  (cytosol)
   Genes: snp:SPAP_1898 or wci:WS105_0555

superpathway of cytosolic glycolysis (plants), pyruvate dehydrogenase and TCA cycle
1. 2-Oxoglutarate dehydrogenase complex (rxn17745_c), EC 1.2.1.M9, 1.2.4.2, 1.8.1.4
   2-Oxoglutarate + NAD + CoA <-> Succinyl-CoA + NADH + CO2  (cytosol)
   Genes: snp:SPAP_1053

Steroid hormone biosynthesis
1. Estrone 3-sulfate sulfohydrolase (rxn02798_c), EC 3.1.6.1, 3.1.6.2
   Estrone 3-sulfate + H2O -> Estrone + Sulfate + H+  (cytosol)
   Genes: vir:X953_15095 or snp:SPAP_1798

Retinol metabolism
1. Retinol Dehydrogenase (rxn32074_c), EC 1.1.1.1, 1.1.1.105
   Retinol + NAD <-> Retinal + NADH + H+  (cytosol)
   Genes: anp:FK178_02555 or spn:SP_1855 or std:SPPN_10495 or sne:SPN23F02730

Butanoate metabolism
1. (S)-2-Hydroxy-2-Methyl-3-Oxobutanoate Carboxy-Lyase (rxn15383_c), EC 4.1.1.5
   H+ + (2S)-2-hydroxy-2-methyl-3-oxobutanoate -> (-)-acetoin + CO2  (cytosol)
   Genes: spd:SPD_1224
2. butanal dehydrogenase (rxn34627_c), EC 1.2.1.10, 1.2.1.57, 1.2.1.87
   Butanal + NAD + CoA <-> Butyryl-CoA + NADH + H+  (cytosol)
   Genes: spd:SPD_1834

N-Glycan biosynthesis
1. GDPmannose:dolichyl-phosphate O-beta-D-mannosyltransferase (rxn05918_c), EC 2.4.1.83
   GDP-mannose + Dolichyl phosphate + H+ <-> Dolichyl phosphate D-mannose + GDP  (cytosol)
   Genes: mag:amb1082 or clg:Calag_0379

Arachidonic acid metabolism
1. Glutathione: 15-HPETE oxidoreductase (rxn04841_c), EC 1.11.1.9
   15(S)-HPETE + 2 GSH -> Oxidized glutathione + 15(S)-HETE + H2O  (cytosol)
   Genes: sjj:SPJ_0309 or cjt:EG359_03770 or hyz:AXW84_14840
2. Glutathione: 5-HPETE oxidoreductase (rxn04840_c), EC 1.11.1.9
   5(S)-HPETE + 2 GSH -> 5-HETE + H2O + Oxidized glutathione  (cytosol)
   Genes: sjj:SPJ_0309 or cjt:EG359_03770 or hyz:AXW84_14840

Fatty Acid Degradation
1. primary_alcohol:NAD+ oxidoreductase (rxn05871_c), EC 1.1.1.1, 1.1.1.71
   1-Alcohol + NAD <-> NADH + H+ + RCHO  (cytosol)
   Genes: spd:SPD_1834 or spn:SP_1855 or std:SPPN_10495 or sne:SPN23F02730 or spng:HMPREF1038_02167
2. Probable Enoyl-Coa Hydratase/Isomerase (rxn34630_c), EC 4.2.1.-, 4.2.1.17, 4.2.1.55
   Crotonyl-CoA + H2O <-> (S)-3-Hydroxybutyryl-CoA  (cytosol)
   Genes: dex:HWD60_13890

Tyrosine metabolism
1. 3,4-Dihydroxyphenylglycolaldehyde Reductase (rxn38318_c), EC 1.1.1.1
   3,4-Dihydroxymandelaldehyde + NADH + H+ <-> 3,4-Dihydroxyphenylethyleneglycol + NAD  (cytosol)
   Genes: spd:SPD_1834 or spn:SP_1855 or std:SPPN_10495 or sne:SPN23F02730 or spng:HMPREF1038_02167
2. 4-Hydroxyphenylpyruvate:oxygen oxidoreductase (decarboxylating) (rxn00033_c), EC 1.2.3.13
   2 p-hydroxyphenylpyruvate + O2 -> 2 4-Hydroxyphenylacetate + 2 CO2  (cytosol)

Taurine and hypotaurine metabolism
1. Acetyl-Coa:Phosphate Acetyltransferase (rxn34298_c), EC 2.3.1.8
   Phosphate + Acetyl-CoA <-> Acetylphosphate + CoA  (cytosol)
   Genes: spn:SP_1100 or fop:FNB79_15840
2. Acetate Kinase (Ec:2.7.2.1) (rxn34299_c), EC 2.7.2.15
   ATP + Acetate <-> ADP + Acetylphosphate  (cytosol)
   Genes: achr:C2U31_11105 or spx:SPG_1958

Carbon fixation in photosynthetic organisms
1. Transketolase, Putative (rxn31366_c), EC 2.2.1.1
   D-fructose-6-phosphate + Glyceraldehyde3-phosphate <-> D-Xylulose5-phosphate + D-Erythrose4-phosphate  (cytosol)
   Genes: snp:SPAP_2177 or snp:SPAP_2056 or snp:SPAP_2178 or apv:Apar_0129
2. Sedoheptulose 1,7-Bisphosphate D-Glyceraldehyde-3-Phosphate-Lyase (rxn31868_c), EC 4.1.2.-, 4.1.2.13
   Glycerone-phosphate + D-Erythrose4-phosphate <-> Sedoheptulose 1,7-bisphosphate  (cytosol)
   Genes: spn:SP_0605

Lipoic acid metabolism
1. ATP:lipoate adenylyltransferase (rxn15699_c), EC 2.7.7.63
   (R)-Lipoic acid + ATP -> PPi + Lipoyl-AMP  (cytosol)
   Genes: sne:SPN23F10640
2. rxn07585 (rxn07585_c), EC 2.7.7.63
   Lipoyl-AMP + Apoprotein <-> Protein N6-(lipoyl)lysine + AMP + 2 H+  (cytosol)
   Genes: sne:SPN23F10640

base-degraded thiamine salvage
1. 4-amino-5-aminomethyl-2-methylpyrimidine aminohydrolase (rxn16839_c), EC 3.5.99.2
   NH3 + Toxopyrimidine -> (4-amino-2-methylpyrimidin-5-yl)methanaminium + H2O + H+  (cytosol)
   Genes: snp:SPAP_0698 or spd:SPD_0622

Cyanoamino acid metabolism
1. (R)-Prunasin beta-D-glucohydrolase (rxn15343_c), EC 3.2.1.118
   H2O + (R)-Prunasin <-> Mandelonitrile + ALPHA-D-GLUCOSE  (cytosol)
   Genes: noa:BKM31_32915
2. amygdalin beta-glucosidase (rxn15387_c), EC 3.2.1.117
   (R)-Prunasin + ALPHA-D-GLUCOSE <-> (R)-Amygdalin + H2O  (cytosol)
   Genes: noa:BKM31_32915

Phenylpropanoid biosynthesis
1. Beta-D-Glucosyl-2-Coumarinate Glucohydrolase (rxn33569_c), EC 3.2.1.21
   beta-D-Glucosyl-2-coumarinate + H2O <-> 2-Coumarinate + beta-D-Glucose  (cytosol)
   Genes: noa:BKM31_32915
2. S-Adenosyl-L-Methionine:Caffeoyl-Coa 3-O-Methyltransferase (rxn33703_c), EC 2.1.1.104
   5-Hydroxyferuloyl-CoA + S-Adenosyl-L-methionine <-> Sinapoyl-CoA + S-Adenosyl-homocysteine + H+  (cytosol)
   Genes: cbae:COR50_09245

molybdenum cofactor biosynthesis
1. Adenylyl-Molybdopterin:Molybdate Molybdate Transferase (Amp-Forming) (rxn16583_c), EC 2.10.1.1
   Molybdate + 5'-O-{[({[(5aR,8R,9aR)-2-amino-4-oxo-6-sulfanyl-7-sulfido-3,5,5a,8,9a,10-hexahydro-4H-pyrano[3,2-g]pteridin-8-yl]methoxy}phosphinato)oxy]phosphinato}adenosine + H+ <-> Mo-molybdopterin + H2O + AMP  (cytosol)
   Genes: iva:Isova_2221 or aai:AARI_04680

glycerol degradation V
1. Phosphoenolpyruvate:glycerone phosphotransferase (rxn00745_c), EC 2.7.1.121
   Glycerone + Phosphoenolpyruvate -> Pyruvate + Glycerone-phosphate  (cytosol)
   Genes: cai:Caci_1098 or mpro:BJP34_00205 or snp:SPAP_1042 or alf:CFBP5473_16445

Biosynthesis of ansamycins
1. 1-deoxy-1-imino-D-erythrose 4-phosphate synthase (rxn38499_c), EC 2.2.1.1
   Aminofructose 6-phosphate + ribose-5-phosphate <-> Iminoerythrose 4-phosphate + Sedoheptulose7-phosphate  (cytosol)
   Genes: snp:SPAP_2177 or snp:SPAP_2056 or snp:SPAP_2178 or apv:Apar_0129

Lipopolysaccharide biosynthesis
1. CTP:3-deoxy-D-manno-octulosonate cytidylyltransferase (rxn02405_c), EC 2.7.7.38
   KDO + CTP -> CMP-KDO + PPi + H+  (cytosol)
   Genes: lyj:FKV23_08795
2. Udp-2,3-Bis(3-Hydroxytetradecanoyl)Glucosamine:2,3-Bis-(3-Hydroxytetradecanoyl)-Alpha-D-Glucosaminyl-1-Phosphate 2,3-Bis(3-Hydroxytetradecanoyl)-Glucosaminyltransferase (rxn03159_c), EC 2.4.1.182
   UDP-2,3-bis(3-hydroxytetradecanoyl)glucosamine + Lipid X <-> Lipid A disaccharide + UDP  (cytosol)
   Genes: bacc:BRDCF_p905

Fluorobenzoate degradation
1. 5-fluoromuconolactone lactonohydrolase (rxn07908_c), EC 3.1.1.45
   5-Fluoromuconolactone + H2O <-> F- + 2 H+ + Maleylacetate  (cytosol)
   Genes: llu:AKJ09_01258
2. 4-fluoromuconolactone lactonohydrolase (rxn07909_c), EC 3.1.1.45
   4-Fluoromuconolactone + H2O <-> 2 H+ + F- + Maleylacetate  (cytosol)
   Genes: llu:AKJ09_01258

Toluene degradation
1. Dienelactone Hydrolase (rxn16084_c), EC 3.1.1.45
   2-Chloro-5-methyl-cis-dienelactone + H2O <-> 2-Chloro-5-methylmaleylacetate + H+  (cytosol)
   Genes: llu:AKJ09_01258
2. Dienelactone Hydrolase (rxn16082_c), EC 3.1.1.45
   3-Chloro-2-methylmaleylacetate + H+ -> 3-Chloro-2-methyldienelactone + H2O  (cytosol)
   Genes: llu:AKJ09_01258

Polyketide sugar unit biosynthesis
1. S-Adenosyl-L-Methionine:Dtdp-3-Amino-3,4,6-Trideoxy-Alpha-D-Glucopyranose 3-N,N-Dimethyltransferase (rxn03814_c), EC 2.1.1.234
   dTDP-3-amino-3,4,6-trideoxy-alpha-D-glucose + 2 S-Adenosyl-L-methionine -> dTDP-alpha-D-desosamine + 2 S-Adenosyl-homocysteine + 2 H+  (cytosol)
   Genes: sen:SACE_0718

Biosynthesis of vancomycin group antibiotics
1. rxn04482 (rxn04482_c)
   (S)-4-Hydroxymandelate + FMN <-> 4-Hydroxybenzoylformate + FMNH2  (cytosol)
   Genes: mrm:A7982_09601

Biosynthesis of unsaturated fatty acids
1. rxn07573 (rxn07573_c), EC 1.1.1.-
   3-Oxostearoyl-CoA + NADPH + H+ <-> 3-Hydroxystearoyl-CoA + NADP  (cytosol)
   Genes: spn:SP_0421 or dwd:DSCW_59060 or spx:SPG_0723

beta-Alanine metabolism
1. 3-Hydroxypropionyl-CoA hydro-lyase (rxn32064_c), EC 4.2.1.116, 4.2.1.17
   3-Hydroxypropanoyl-CoA <-> Acrylyl-CoA + H2O  (cytosol)
   Genes: dex:HWD60_13890

unsaturated, even numbered fatty acid beta-oxidation
1. Atech2 (rxn32636_c), EC 4.2.1.119, 4.2.1.17, 4.2.1.55
   3-Hydroxybutanoyl-CoA <-> H2O + Crotonyl-CoA  (cytosol)
   Genes: dex:HWD60_13890

Penicillin and cephalosporin biosynthesis
1. Cephalosporin-C acetylhdrolase (rxn02196_c), EC 3.1.1.41
   Cephalosporin C + H2O <-> Deacetylcephalosporin C + Acetate + H+  (cytosol)
   Genes: snp:SPAP_1703

trehalose degradation I (low osmolarity)
1. R06113 (rxn15074_c), EC 3.2.1.122, 3.2.1.93
   H2O + Trehalose 6-phosphate <-> beta-D-Glucose + beta-D-Glucose 6-phosphate  (cytosol)
   Genes: snp:SPAP_1877

Caprolactam degradation
1. epsilon-Caprolactone lactonohydrolase (rxn02663_c), EC 3.1.1.-, 3.1.1.17
   2-Oxepanone + H2O -> 6-Hydroxyhexanoate + H+  (cytosol)
   Genes: lmoi:VV02_08280

cyanate degradation
1. Carbonic acid hydro-lyase (rxn37640_c), EC 4.2.1.1
   H+ + H2CO3 <-> H2O + CO2  (cytosol)
   Genes: spn:SP_0024

Bisphenol degradation
1. 4-Hydroxyphenylacetate Hydrolase (rxn23405_c), EC 3.1.1.-, 3.1.1.2
   H2O + 4-Hydroxyphenylacetate <-> Acetate + Quinol  (cytosol)

iron reduction and absorption
1. RXN-9458.ce (rxn25583_c)
   2 Fe2+ [extracellular] <-> 2 Fe2+ [cytosol]

archaetidylserine and archaetidylethanolamine biosynthesis
1. rxn46348_c, EC 1.3.1.101
   8 NAD(P)+ + (2S)-2,3-bis{[(3R,7R,11R)-3,7,11,15-tetramethylhexadecyl]oxy}propyl phosphate <-> 2,3-Bis-O-(geranylgeranyl)glycerol 1-phosphate + 8 NADH-P-OR-NOP + 8 H+  (cytosol)
2. rxn45744_c
   16 Oxidized-ferredoxins + (2S)-2,3-bis{[(3R,7R,11R)-3,7,11,15-tetramethylhexadecyl]oxy}propyl phosphate <-> 16 H+ + 2,3-Bis-O-(geranylgeranyl)glycerol 1-phosphate + 16 Reduced-ferredoxins  (cytosol)

L-methionine biosynthesis IV (archaea)
1. rxn41427_c, EC 2.8.1.m
   2 Reduced-ferredoxins + 3 H+ + H2S + L-Aspartate4-semialdehyde <-> 2 Oxidized-ferredoxins + H2O + Homocysteine  (cytosol)

capsaicin biosynthesis
1. RXN-8926 (rxn25238_c)
   Isobutyryl-CoA + 3 H2O + H+ + 2 Malonyl-acyl-carrierprotein- <-> (E)-8-methyl-6-nonenoate + 4 O2 + CoA + 2 ACP  (cytosol)
2. rxn41088_c
   9 NADPH + 8 H+ + Isobutyryl-CoA + 2 Malonyl-acyl-carrierprotein- <-> 5 H2O + 9 NADP + CoA + 2 ACP + (E)-8-methyl-6-nonenoate  (cytosol)

4-aminophenol degradation
1. benzene-1,4-diol synthase (rxn42899_c), EC 3.5.4.-
   p-Aminophenol + H2O + H+ <-> NH3 + Quinol  (cytosol)

enterobacterial common antigen biosynthesis
1. Udp-N-Acetyl-D-Glucosamine:Undecaprenyl-Phosphate N-Acetyl-D-Glucosamine Phosphotransferase (rxn08040_c), EC 2.7.8.33
   UDP-N-acetylglucosamine + Undecaprenylphosphate <-> Undecaprenyl diphospho N-acetyl-glucosamine + UMP  (cytosol)

assimilatory sulfate reduction II
1. SULFITE-REDUCTASE-FERREDOXIN-RXN (rxn27266_c), EC 1.8.7.1
   3 H2O + H2S + 6 Oxidized-ferredoxins <-> 6 H+ + Sulfite + 6 Reduced-ferredoxins  (cytosol)

rubber biosynthesis
1. Farnesyl Diphosphate:Isopentenyl Diphosphate Farnesyl Cistransferase (rxn03843_c), EC 2.5.1.-
   Isopentenyldiphosphate + Farnesyldiphosphate -> trans,trans,cis-Geranylgeranyl diphosphate + PPi + H+  (cytosol)

nitrate reduction I (denitrification)
1. Trans-Rxn0-239.Cp (rxn09004_c)
   Nitrite [extracellular] + Nitrate [extracellular] <-> Nitrate [cytosol] + Nitrite [cytosol]

poly(ribitol phosphate) wall teichoic acid biosynthesis I (B. subtilis)
1. Udp-N-Acetyl-D-Mannosamine:N-Acetyl-Beta-D-Glucosaminyldiphosphoundecaprenol Beta-1,4-N-Acetylmannosaminyltransferase (rxn03852_c), EC 2.4.1.187
   Undecaprenyl diphospho N-acetyl-glucosamine + UDP-N-acetyl-D-mannosamine <-> N-Acetyl-beta-D-mannosaminyl-1,4-N-acetyl-D- glucosaminyldiphosphoundecaprenol + UDP  (cytosol)

L-lysine biosynthesis I
1. L-Aspartate-4-Semialdehyde Hydro-Lyase (Adding Pyruvate And Cyclizing) (rxn01644_c), EC 4.2.1.52
   Pyruvate + L-Aspartate4-semialdehyde -> Dihydrodipicolinate + 2 H2O + H+  (cytosol)

nitrite-dependent anaerobic methane oxidation
1. R09996 (rxn16842_c)
   2 NO <-> N2 + O2  (cytosol)

hydrogen production I
1. bifurcating [FeFe] hydrogenase (rxn22535_c), EC 1.12.1.4
   NAD + 2 H2 + 2 Oxidized-ferredoxins <-> NADH + 3 H+ + 2 Reduced-ferredoxins  (cytosol)

1,3-propanediol biosynthesis (engineered)
1. D-glucose transport in via proton symport (periplasm) (rxn08616_c)
   D-Glucose [extracellular] + H+ [extracellular] <-> D-Glucose [cytosol] + H+ [cytosol]